Metabolic pathways - Sarcophilus harrisii (Tasmanian devil) (part 12 of 13)
KEGG pathway shr01100
Organism: Sarcophilus harrisii (Tasmanian devil) (Eukaryotes > Animals > Mammals > other Metatheria)
Projected from a reference pathway through KEGG orthologs, so not all of it need apply to this organism.

Further reactions
* 5-Hydroxyindoleacetaldehyde <=> Serotonin. Serotonin + H2O + Oxygen <=> 5-Hydroxyindoleacetaldehyde + Ammonia + Hydrogen peroxide (R02908, EC 1.4.3.4). Catalysed by monoamine oxidase: 100919856, MAOA.
* Pantetheine <=> Pantetheine 4'-phosphate. ATP + Pantetheine <=> ADP + Pantetheine 4'-phosphate (R02971, EC 2.7.1.33). Catalysed by type II pantothenate kinase: PANK3, PANK1, PANK2.
* Pantetheine <=> Pantothenate. Pantetheine + H2O <=> Pantothenate + Cysteamine (R02973, EC 3.5.1.92). Catalysed by pantetheine hydrolase: 100933586, 100934104.
* Leukotriene B4 <=> Leukotriene A4. Leukotriene A4 + H2O <=> Leukotriene B4 (R03057, EC 3.3.2.6). Catalysed by leukotriene-A4 hydrolase: LTA4H (100930803).
* Leukotriene A4 <=> 5(S)-HPETE. 5(S)-HPETE <=> Leukotriene A4 + H2O (R03058, EC 1.13.11.34). Catalysed by arachidonate 5-lipoxygenase: ALOX5 (100932471).
* 5(S)-HPETE <=> Arachidonate. Arachidonate + Oxygen <=> 5(S)-HPETE (R01595, EC 1.13.11.34). Catalysed by arachidonate 5-lipoxygenase: ALOX5.
* 5(S)-HPETE <=> 5(S)-HETE. 2 Glutathione + 5(S)-HPETE <=> Glutathione disulfide + 5(S)-HETE + H2O (R07034, EC 1.11.1.12). Catalysed by phospholipid-hydroperoxide glutathione peroxidase: GPX4.
* Leukotriene C4 <=> Leukotriene A4. Leukotriene A4 + Glutathione <=> Leukotriene C4 (R03059, EC 4.4.1.20). Catalysed by leukotriene-C4 synthase: LTC4S (116421692).
* 3-Mercaptolactate <=> Mercaptopyruvate. 3-Mercaptolactate + NAD+ <=> Mercaptopyruvate + NADH + H+ (R03104, EC 1.1.1.27). Catalysed by L-lactate dehydrogenase: LDHA, LDHB, 100922669, 100922932.
* 4-Trimethylammoniobutanal <=> 4-Trimethylammoniobutanoate. 4-Trimethylammoniobutanal + NAD+ + H2O <=> 4-Trimethylammoniobutanoate + NADH + H+ (R03283, EC 1.2.1.3, 1.2.1.47). Catalysed by aldehyde dehydrogenase (NAD+): 100913771, ALDH2, ALDH16A1, ALDH1B1, ALDH3A2; aldehyde dehydrogenase family 9 member A1: ALDH9A1; aldehyde dehydrogenase family 7 member A1: ALDH7A1.
* 4-Trimethylammoniobutanoate <=> Carnitine. 4-Trimethylammoniobutanoate + 2-Oxoglutarate + Oxygen <=> Carnitine + Succinate + CO2 (R02397, EC 1.14.11.1). Catalysed by gamma-butyrobetaine dioxygenase: BBOX1 (100933762).
* D-myo-Inositol 1,3-bisphosphate <=> Inositol 1-phosphate. D-myo-Inositol 1,3-bisphosphate + H2O <=> Inositol 1-phosphate + Orthophosphate (R03330, EC 3.1.3.64). Catalysed by myotubularin: MTM1.
* Protein lysine <=> Procollagen 5-hydroxy-L-lysine. Protein lysine + 2-Oxoglutarate + Oxygen <=> Procollagen 5-hydroxy-L-lysine + Succinate + CO2 (R03376, EC 1.14.11.4). Catalysed by procollagen-lysine,2-oxoglutarate 5-dioxygenase 1: PLOD1 (100928370); procollagen-lysine,2-oxoglutarate 5-dioxygenase 2: PLOD2 (100928031); lysyl hydroxylase/galactosyltransferase/glucosyltransferase: PLOD3 (100921874).
* Procollagen 5-hydroxy-L-lysine <=> 5-(D-Galactosyloxy)-L-lysine-procollagen. UDP-alpha-D-galactose + Procollagen 5-hydroxy-L-lysine <=> UDP + 5-(D-Galactosyloxy)-L-lysine-procollagen (R03380, EC 2.4.1.50). Catalysed by collagen beta-1,O-galactosyltransferase: COLGALT1 (100916266), COLGALT2 (100919157); lysyl hydroxylase/galactosyltransferase/glucosyltransferase: PLOD3.
* L-Hydroxylysine <=> 5-Phosphooxy-L-lysine. GTP + L-Hydroxylysine <=> GDP + 5-Phosphooxy-L-lysine (R03378, EC 2.7.1.81). Catalysed by hydroxylysine kinase: HYKK (100925038).
* 5-Phosphooxy-L-lysine <=> L-2-Aminoadipate 6-semialdehyde. 5-Phosphooxy-L-lysine + H2O <=> L-2-Aminoadipate 6-semialdehyde + Ammonia + Orthophosphate (R10270, EC 4.2.3.134). Catalysed by 5-phosphonooxy-L-lysine phospho-lyase: PHYKPL (100916686).
* 1-(1-Alkenyl)-sn-glycero-3-phosphoethanolamine <=> sn-Glycero-3-phosphoethanolamine. 1-(1-Alkenyl)-sn-glycero-3-phosphoethanolamine + H2O <=> Aldehyde + sn-Glycero-3-phosphoethanolamine (R03415, EC 3.3.2.2). Catalysed by alkenylglycerophosphocholine hydrolase: TMEM86A (100921890), TMEM86B (116422152).
* N6,N6,N6-Trimethyl-L-lysine <=> (3S)-3-Hydroxy-N6,N6,N6-trimethyl-L-lysine. N6,N6,N6-Trimethyl-L-lysine + 2-Oxoglutarate + Oxygen <=> (3S)-3-Hydroxy-N6,N6,N6-trimethyl-L-lysine + Succinate + CO2 (R03451, EC 1.14.11.8). Catalysed by trimethyllysine dioxygenase: TMLHE (100920162).
* 1D-myo-Inositol 3,4,5,6-tetrakisphosphate <=> 1D-myo-Inositol 1,3,4,5,6-pentakisphosphate. ATP + 1D-myo-Inositol 3,4,5,6-tetrakisphosphate <=> ADP + 1D-myo-Inositol 1,3,4,5,6-pentakisphosphate (R03479, EC 2.7.1.134). Catalysed by inositol-1,3,4-trisphosphate 5/6-kinase / inositol-tetrakisphosphate 1-kinase: ITPK1.
* Phylloquinone <=> Vitamin K1 epoxide. Phylloquinone + Oxidized dithiothreitol + H2O <=> Vitamin K1 epoxide + Dithiothreitol (R03511, EC 1.17.4.4). Catalysed by vitamin-K-epoxide reductase (warfarin-sensitive): VKORC1 (100914533), VKORC1L1 (100916214).
* Vitamin K1 epoxide <=> Phylloquinol. Gla protein + Vitamin K1 epoxide + H2O <=> Gla protein precursor + Phylloquinol + CO2 + Oxygen (R05144, EC 4.1.1.90). Catalysed by vitamin K-dependent gamma-carboxylase: GGCX (116421248).
* 2-Hydroxyglutarate <=> 2-Oxoglutarate. 2-Hydroxyglutarate + FAD <=> 2-Oxoglutarate + FADH2 (R03534, EC 1.1.99.2). Catalysed by 2-hydroxyglutarate dehydrogenase: L2HGDH (100933496).
* Carbamate <=> Carbamoyl phosphate. ATP + Carbamate <=> ADP + Carbamoyl phosphate (R01395, EC 6.3.5.5). Catalysed by carbamoyl-phosphate synthase / aspartate carbamoyltransferase / dihydroorotase: CAD.
* L-Selenocysteine <=> L-Alanine + Hydrogen selenide. L-Selenocysteine + Reduced acceptor <=> Hydrogen selenide + L-Alanine + Acceptor (R03599, EC 4.4.1.16). Catalysed by selenocysteine lyase: SCLY (100923426).
* Hydrogen selenide <=> Selenophosphoric acid. ATP + Hydrogen selenide + H2O <=> AMP + Selenophosphoric acid + Orthophosphate (R03595, EC 2.7.9.3). Catalysed by selenide, water dikinase: 100921663, 100927299, SEPHS1 (100928141).
* Selenophosphoric acid <=> L-Selenocysteinyl-tRNA(Sec). O-Phosphoseryl-tRNA(Sec) + Selenophosphoric acid + H2O <=> L-Selenocysteinyl-tRNA(Sec) + 2 Orthophosphate (R08224, EC 2.9.1.2). Catalysed by O-phospho-L-seryl-tRNASec:L-selenocysteinyl-tRNA synthase: SEPSECS (100929347).
* Linoleate <=> Phosphatidylcholine. Phosphatidylcholine + H2O <=> 1-Acyl-sn-glycero-3-phosphocholine + Linoleate (R07064, EC 3.1.1.4). Catalysed by secretory phospholipase A2: PLA2G12B, PLA2G10, PLA2G1B, 100926134, 100926652, PLA2G2C, PLA2G2F, 100930545, PLA2G2D, 100930955, 100931036, 100931218, PLA2G3, 105749916; phospholipase B1, membrane-associated: PLB1; cytosolic phospholipase A2: PLA2G4E, PLA2G4B, PLA2G4D, PLA2G4F, PLA2G4C, PLA2G4A; calcium-independent phospholipase A2: PLA2G6; HRAS-like suppressor 3: 100932220, 100932477.
* Glutaminyl-tRNA <=> L-Glutamine. ATP + L-Glutamine + tRNA(Gln) <=> AMP + Diphosphate + Glutaminyl-tRNA (R03652, EC 6.1.1.18). Catalysed by glutaminyl-tRNA synthetase: QARS1 (100930946).
* L-Dopachrome <=> 5,6-Dihydroxyindole-2-carboxylate (R03673, EC 5.3.3.12). Catalysed by dopachrome tautomerase: DCT (100920202).
* 5,6-Dihydroxyindole-2-carboxylate <=> 5,6-Indolequinone-2-carboxylic acid. 2 5,6-Dihydroxyindole-2-carboxylate + Oxygen <=> 2 5,6-Indolequinone-2-carboxylic acid + 2 H2O (R08965, EC 1.14.18.-). Catalysed by tyrosinase-related protein 1: TYRP1 (100934501).
* 5,6-Dihydroxyindole <=> Indole-5,6-quinone. 2 5,6-Dihydroxyindole + Oxygen <=> 2 Indole-5,6-quinone + 2 H2O (R04884, EC 1.14.18.1). Catalysed by tyrosinase: TYR.
* 2-Dehydro-3-deoxy-L-fuconate <=> L-Fuconate. L-Fuconate <=> 2-Dehydro-3-deoxy-L-fuconate + H2O (R03688, EC 4.2.1.68). Catalysed by L-fuconate dehydratase: ENOSF1 (116420607).
* Aminoacetone <=> Methylglyoxal. Aminoacetone + H2O + Oxygen <=> Methylglyoxal + Ammonia + Hydrogen peroxide (R02529, EC 1.4.3.21, 1.4.3.4). Catalysed by monoamine oxidase: 100919856, MAOA; primary-amine oxidase: 100916389, 100931056.
* Linoleoyl-CoA <=> gamma-Linolenoyl-CoA. Linoleoyl-CoA + 2 Ferrocytochrome b5 + Oxygen + 2 H+ <=> gamma-Linolenoyl-CoA + 2 Ferricytochrome b5 + 2 H2O (R03814, EC 1.14.19.3). Catalysed by acyl-CoA 6-desaturase (Delta-6 desaturase): FADS2 (100930034).
* Phylloquinone <=> Phylloquinol. Phylloquinone + NADH + H+ <=> Phylloquinol + NAD+ (R03816, EC 1.6.5.2). Catalysed by NAD(P)H dehydrogenase (quinone): NQO1.
* Tryparedoxin <=> Tryparedoxin disulfide. 2'-Deoxyribonucleoside diphosphate + Tryparedoxin disulfide + H2O <=> Ribonucleoside diphosphate + Tryparedoxin (R08363, EC 1.17.4.1). Catalysed by ribonucleoside-diphosphate reductase subunit M1: RRM1; ribonucleoside-diphosphate reductase subunit M2: RRM2B, RRM2.
* Protein lysine <=> Protein N6-methyl-L-lysine. Protein lysine + S-Adenosyl-L-methionine <=> Protein N6-methyl-L-lysine + S-Adenosyl-L-homocysteine (R03875, EC 2.1.1.354, 2.1.1.355, 2.1.1.356, 2.1.1.357, 2.1.1.359, 2.1.1.360, 2.1.1.361, 2.1.1.364, 2.1.1.367, 2.1.1.370, 2.1.1.371, 2.1.1.60). Catalysed by [histone H3]-lysine9 N-methyltransferase (ecotropic virus integration site 1 protein): MECOM (100928711); [histone H3]-lysine4 N-trimethyltransferase ASH1L: ASH1L (100931585); [histone H3]-lysine4 N-trimethyltransferase MLL1: KMT2A (100924557); [histone H3]-lysine4 N-trimethyltransferase MLL2: KMT2D (100928575); [histone H3]-lysine4 N-trimethyltransferase MLL3: KMT2C (100920575); [histone H3]-lysine4 N-trimethyltransferase MLL5: KMT2E (100922144); [histone H3]-lysine9 N-trimethyltransferase SUV39H: SUV39H1 (100922258), SUV39H2 (100933751); [histone H3]-lysine9 N-trimethyltransferase EHMT: EHMT2 (100931147), EHMT1 (100932927); [histone H3]-lysine4 N-trimethyltransferase SETD1: SETD1A (100929291); [histone H3]-lysine36 N-trimethyltransferase: SETD2 (100931646); [histone H3]-lysine36 N-dimethyltransferase NSD2: NSD2 (100913447); [histone H3]-lysine4 N-dimethyltransferase / [histone H3]-lysine27 N-dimethyltransferase: NSD3 (100913907); [histone H3]-lysine4/36 N-trimethyltransferase SMYD: SMYD1 (100916165), SMYD3 (100932883), SMYD2 (100934440); [histone H3]-lysine79 N-trimethyltransferase: DOT1L (100918350); [histone H4]-lysine20 N-methyltransferase SETD8: KMT5A (100933547); [histone H3]-lysine27 N-trimethyltransferase EZH2: EZH2 (100926678); [histone H3]-lysine4 N-methyltransferase: SETD7 (100929261); [histone H3]-lysine9 N-trimethyltransferase PRDM2: PRDM2 (111719909); [histone H3]-lysine36 N-dimethyltransferase SETMAR: 100918271; [histone H3]-lysine4 N-trimethyltransferase MLL4: KMT2B (100927672); [histone H3]-lysine36 N-dimethyltransferase NSD1: NSD1 (100913201); [histone H3]-lysine27 N-trimethyltransferase EZH1: EZH1 (100932535); [histone H3]-lysine9 N-trimethyltransferase SETDB2: 100934863; calmodulin-lysine N-methyltransferase: CAMKMT (100925567); [histone H4]-lysine20 N-methyltransferase PRDM6: PRDM6 (100919577); [histone H3]-lysine4 N-trimethyltransferase PRDM7/9: 100923245; [histone H3]-lysine9 N-methyltransferase: PRDM16 (100915676).
* Protein N6-methyl-L-lysine <=> Protein N6,N6-dimethyl-L-lysine. S-Adenosyl-L-methionine + Protein N6-methyl-L-lysine <=> S-Adenosyl-L-homocysteine + Protein N6,N6-dimethyl-L-lysine (R04866, EC 2.1.1.354, 2.1.1.355, 2.1.1.356, 2.1.1.357, 2.1.1.359, 2.1.1.360, 2.1.1.362, 2.1.1.370, 2.1.1.371, 2.1.1.60). Catalysed by [histone H3]-lysine4 N-trimethyltransferase ASH1L: ASH1L; [histone H3]-lysine4 N-trimethyltransferase MLL1: KMT2A; [histone H3]-lysine4 N-trimethyltransferase MLL2: KMT2D; [histone H3]-lysine4 N-trimethyltransferase MLL3: KMT2C; [histone H3]-lysine4 N-trimethyltransferase MLL5: KMT2E; [histone H3]-lysine9 N-trimethyltransferase SUV39H: SUV39H1, SUV39H2; [histone H3]-lysine9 N-trimethyltransferase EHMT: EHMT2, EHMT1; [histone H3]-lysine4 N-trimethyltransferase SETD1: SETD1A; [histone H3]-lysine36 N-trimethyltransferase: SETD2; [histone H3]-lysine36 N-dimethyltransferase NSD2: NSD2; [histone H3]-lysine4 N-dimethyltransferase / [histone H3]-lysine27 N-dimethyltransferase: NSD3; [histone H3]-lysine4/36 N-trimethyltransferase SMYD: SMYD1, SMYD3, SMYD2; [histone H3]-lysine79 N-trimethyltransferase: DOT1L; [histone H4]-N-methyl-L-lysine20 N-methyltransferase: KMT5B (100917457); [histone H3]-lysine27 N-trimethyltransferase EZH2: EZH2; [histone H3]-lysine9 N-trimethyltransferase PRDM2: PRDM2; [histone H3]-lysine36 N-dimethyltransferase SETMAR: 100918271; [histone H3]-lysine4 N-trimethyltransferase MLL4: KMT2B; [histone H3]-lysine36 N-dimethyltransferase NSD1: NSD1; [histone H3]-lysine27 N-trimethyltransferase EZH1: EZH1; [histone H3]-lysine9 N-trimethyltransferase SETDB2: 100934863; calmodulin-lysine N-methyltransferase: CAMKMT; [histone H3]-lysine4 N-trimethyltransferase PRDM7/9: 100923245.
* Protein N6,N6-dimethyl-L-lysine <=> Protein N6,N6,N6-trimethyl-L-lysine. S-Adenosyl-L-methionine + Protein N6,N6-dimethyl-L-lysine <=> S-Adenosyl-L-homocysteine + Protein N6,N6,N6-trimethyl-L-lysine (R04867, EC 2.1.1.354, 2.1.1.355, 2.1.1.356, 2.1.1.359, 2.1.1.360, 2.1.1.366, 2.1.1.60). Catalysed by [histone H3]-lysine4 N-trimethyltransferase ASH1L: ASH1L; [histone H3]-lysine4 N-trimethyltransferase MLL1: KMT2A; [histone H3]-lysine4 N-trimethyltransferase MLL2: KMT2D; [histone H3]-lysine4 N-trimethyltransferase MLL3: KMT2C; [histone H3]-lysine4 N-trimethyltransferase MLL5: KMT2E; [histone H3]-lysine9 N-trimethyltransferase SUV39H: SUV39H1, SUV39H2; [histone H3]-lysine9 N-trimethyltransferase EHMT: EHMT2, EHMT1; [histone H3]-N6,N6-dimethyl-lysine9 N-methyltransferase: SETDB1 (100928904); [histone H3]-lysine4 N-trimethyltransferase SETD1: SETD1A; [histone H3]-lysine36 N-trimethyltransferase: SETD2; [histone H3]-lysine36 N-dimethyltransferase NSD2: NSD2; [histone H3]-lysine4 N-dimethyltransferase / [histone H3]-lysine27 N-dimethyltransferase: NSD3; [histone H3]-lysine4/36 N-trimethyltransferase SMYD: SMYD1, SMYD3, SMYD2; [histone H3]-lysine79 N-trimethyltransferase: DOT1L; [histone H3]-lysine27 N-trimethyltransferase EZH2: EZH2; [histone H3]-lysine9 N-trimethyltransferase PRDM2: PRDM2; [histone H3]-lysine4 N-trimethyltransferase MLL4: KMT2B; [histone H3]-lysine36 N-dimethyltransferase NSD1: NSD1; [histone H3]-lysine27 N-trimethyltransferase EZH1: EZH1; [histone H3]-lysine9 N-trimethyltransferase SETDB2: 100934863; calmodulin-lysine N-methyltransferase: CAMKMT; [histone H3]-lysine4 N-trimethyltransferase PRDM7/9: 100923245.
* Glutaminyl-tRNA <=> L-Glutamyl-tRNA(Gln). Glutaminyl-tRNA + L-Glutamate + Orthophosphate + ADP <=> L-Glutamyl-tRNA(Gln) + L-Glutamine + ATP + H2O (R03905, EC 6.3.5.7). Catalysed by aspartyl-tRNA(Asn)/glutamyl-tRNA(Gln) amidotransferase subunit A: QRSL1 (100935237); aspartyl-tRNA(Asn)/glutamyl-tRNA(Gln) amidotransferase subunit B: GATB (100914495); aspartyl-tRNA(Asn)/glutamyl-tRNA(Gln) amidotransferase subunit C: GATC (100920268).
* Chondroitin <=> Dermatan (R04104, EC 5.1.3.19). Catalysed by chondroitin-glucuronate 5-epimerase: DSEL (100917743), DSE (100928385).
* 3-Hydroxyisovaleryl-CoA <=> 3-Methylcrotonyl-CoA. 3-Hydroxyisovaleryl-CoA <=> 3-Methylcrotonyl-CoA + H2O (R04137, EC 4.2.1.17). Catalysed by enoyl-CoA hydratase: ECHS1; enoyl-CoA hydratase / 3-hydroxyacyl-CoA dehydrogenase / 3,2-trans-enoyl-CoA isomerase: EHHADH; enoyl-CoA hydratase / long-chain 3-hydroxyacyl-CoA dehydrogenase: HADHA.
* 2-Acyl-1-alkyl-sn-glycero-3-phosphate <=> 1-Alkyl-2-acylglycerol. 2-Acyl-1-alkyl-sn-glycero-3-phosphate + H2O <=> 1-Alkyl-2-acylglycerol + Orthophosphate (R04162, EC 3.1.3.4). Catalysed by phospholipid phosphatase: PLPP3, PLPP2, PLPP1, 111719176.
* Globoside <=> alpha-D-Galactosyl-(1->4)-beta-D-galactosyl-(1->4)-beta-D-glucosyl-(1<->1)-ceramide. alpha-D-Galactosyl-(1->4)-beta-D-galactosyl-(1->4)-beta-D-glucosyl-(1<->1)-ceramide + N-Acetyl-D-galactosamine <=> Globoside + H2O (R04184, EC 3.2.1.52). Catalysed by hexosaminidase: HEXB, HEXA.
* alpha-D-Galactosyl-(1->4)-beta-D-galactosyl-(1->4)-beta-D-glucosyl-(1<->1)-ceramide <=> Lactosylceramide. alpha-D-Galactosyl-(1->4)-beta-D-galactosyl-(1->4)-beta-D-glucosyl-(1<->1)-ceramide + H2O <=> D-Galactose + Lactosylceramide (R03618, EC 3.2.1.22). Catalysed by alpha-galactosidase: GLA.
* (2S,3S)-3-Hydroxy-2-methylbutanoyl-CoA <=> 2-Methylacetoacetyl-CoA. (2S,3S)-3-Hydroxy-2-methylbutanoyl-CoA + NAD+ <=> 2-Methylacetoacetyl-CoA + NADH + H+ (R04203, EC 1.1.1.178, 1.1.1.35). Catalysed by 3-hydroxyacyl-CoA dehydrogenase: HADH; enoyl-CoA hydratase / 3-hydroxyacyl-CoA dehydrogenase / 3,2-trans-enoyl-CoA isomerase: EHHADH; 3-hydroxyacyl-CoA dehydrogenase / 3-hydroxy-2-methylbutyryl-CoA dehydrogenase: HSD17B10 (100918332).
* (2S,3S)-3-Hydroxy-2-methylbutanoyl-CoA <=> 2-Methylbut-2-enoyl-CoA. (2S,3S)-3-Hydroxy-2-methylbutanoyl-CoA <=> 2-Methylbut-2-enoyl-CoA + H2O (R04204, EC 4.2.1.17). Catalysed by enoyl-CoA hydratase: ECHS1; enoyl-CoA hydratase / 3-hydroxyacyl-CoA dehydrogenase / 3,2-trans-enoyl-CoA isomerase: EHHADH; enoyl-CoA hydratase / long-chain 3-hydroxyacyl-CoA dehydrogenase: HADHA.
* 2-Methylbut-2-enoyl-CoA <=> (S)-2-Methylbutanoyl-CoA. (S)-2-Methylbutanoyl-CoA + Acceptor <=> 2-Methylbut-2-enoyl-CoA + Reduced acceptor (R03172, EC 1.3.8.1, 1.3.8.5, 1.3.8.7). Catalysed by butyryl-CoA dehydrogenase: ACADS; acyl-CoA dehydrogenase: ACADM; short-chain 2-methylacyl-CoA dehydrogenase: ACADSB.
* 2-Aminoethylphosphonate <=> CMP-2-aminoethylphosphonate. CTP + 2-Aminoethylphosphonate <=> Diphosphate + CMP-2-aminoethylphosphonate (R04247, EC 2.7.7.14). Catalysed by ethanolamine-phosphate cytidylyltransferase: PCYT2.
* CMP-2-aminoethylphosphonate <=> Diacylglyceryl-2-aminoethylphosphonate. CMP-2-aminoethylphosphonate + 1,2-Diacyl-sn-glycerol <=> CMP + Diacylglyceryl-2-aminoethylphosphonate (R04920, EC 2.7.8.1). Catalysed by ethanolaminephosphotransferase: SELENOI, 111719032; choline/ethanolamine phosphotransferase: CEPT1.
* trans-3-Hydroxy-L-proline <=> 1-Pyrroline-2-carboxylate. trans-3-Hydroxy-L-proline <=> 1-Pyrroline-2-carboxylate + H2O (R04374, EC 4.2.1.77). Catalysed by trans-L-3-hydroxyproline dehydratase: L3HYPDH (100916958).
* 1-(1-Alkenyl)-sn-glycero-3-phosphoethanolamine <=> O-1-Alk-1-enyl-2-acyl-sn-glycero-3-phosphoethanolamine. Acyl-CoA + 1-(1-Alkenyl)-sn-glycero-3-phosphoethanolamine <=> CoA + O-1-Alk-1-enyl-2-acyl-sn-glycero-3-phosphoethanolamine (R04413, EC 2.3.1.121). Catalysed by lysophospholipid acyltransferase: LPCAT4.
* O-1-Alk-1-enyl-2-acyl-sn-glycero-3-phosphoethanolamine <=> 1-Alkyl-2-acylglycerophosphoethanolamine. 1-Alkyl-2-acylglycerophosphoethanolamine + 2 Ferrocytochrome b5 + Oxygen + 2 H+ <=> O-1-Alk-1-enyl-2-acyl-sn-glycero-3-phosphoethanolamine + 2 Ferricytochrome b5 + 2 H2O (R04571, EC 1.14.19.77). Catalysed by plasmanylethanolamine desaturase: 100934390.
* O-1-Alk-1-enyl-2-acyl-sn-glycero-3-phosphoethanolamine <=> 1-Alkenyl-2-acylglycerol. O-1-Alk-1-enyl-2-acyl-sn-glycero-3-phosphoethanolamine + CMP <=> 1-Alkenyl-2-acylglycerol + CDP-ethanolamine (R07384, EC 2.7.8.1). Catalysed by ethanolaminephosphotransferase: SELENOI, 111719032; choline/ethanolamine phosphotransferase: CEPT1.
* O-1-Alk-1-enyl-2-acyl-sn-glycero-3-phosphoethanolamine <=> 2-Acyl-1-(1-alkenyl)-sn-glycero-3-phosphate. O-1-Alk-1-enyl-2-acyl-sn-glycero-3-phosphoethanolamine + H2O <=> 2-Acyl-1-(1-alkenyl)-sn-glycero-3-phosphate + Ethanolamine (R07385, EC 3.1.4.4). Catalysed by phospholipase D1/2: PLD2, PLD1; phospholipase D3/4: PLD4, 100917624.
* Phosphatidylinositol-3,4,5-trisphosphate <=> 1-Phosphatidyl-D-myo-inositol 4,5-bisphosphate. Phosphatidylinositol-3,4,5-trisphosphate + H2O <=> 1-Phosphatidyl-D-myo-inositol 4,5-bisphosphate + Orthophosphate (R04513, EC 3.1.3.67). Catalysed by phosphatidylinositol-3,4,5-trisphosphate 3-phosphatase and dual-specificity protein phosphatase PTEN: PTEN.
* Phosphatidylinositol-3,4,5-trisphosphate <=> 1-Phosphatidyl-D-myo-inositol 4,5-bisphosphate. ATP + 1-Phosphatidyl-D-myo-inositol 4,5-bisphosphate <=> ADP + Phosphatidylinositol-3,4,5-trisphosphate (R04545, EC 2.7.1.153). Catalysed by phosphatidylinositol-4,5-bisphosphate 3-kinase catalytic subunit alpha/beta/delta: PIK3CB (100929811), PIK3CA (100932099), PIK3CD (105749979); phosphatidylinositol-4,5-bisphosphate 3-kinase catalytic subunit gamma: PIK3CG (100925455).
* D-Galactosyl-N-acetyl-D-galactosaminyl-(N-acetylneuraminyl)-D-galactosyl-D-glucosylceramide <=> N-Acetyl-D-galactosaminyl-(N-acetylneuraminyl)-D-galactosyl-D-glucosylceramide. D-Galactosyl-N-acetyl-D-galactosaminyl-(N-acetylneuraminyl)-D-galactosyl-D-glucosylceramide + H2O <=> N-Acetyl-D-galactosaminyl-(N-acetylneuraminyl)-D-galactosyl-D-glucosylceramide + D-Galactose (R04633, EC 3.2.1.23). Catalysed by beta-galactosidase: GLB1.
* N-Acetyl-D-galactosaminyl-(N-acetylneuraminyl)-D-galactosyl-D-glucosylceramide <=> GM3. N-Acetyl-D-galactosaminyl-(N-acetylneuraminyl)-D-galactosyl-D-glucosylceramide + H2O <=> GM3 + N-Acetyl-D-galactosamine (R04586, EC 3.2.1.52). Catalysed by hexosaminidase: HEXB, HEXA.
* GM3 <=> Lactosylceramide. Lactosylceramide + N-Acetylneuraminate <=> GM3 + H2O (R03491, EC 3.2.1.18). Catalysed by sialidase-1: NEU1; sialidase-2/3/4: NEU2, NEU3, NEU4.
* 17alpha,21-Dihydroxy-5beta-pregnane-3,11,20-trione <=> Cortisone. 17alpha,21-Dihydroxy-5beta-pregnane-3,11,20-trione + NADP+ <=> Cortisone + NADPH + H+ (R02893, EC 1.3.1.3). Catalysed by 3-oxo-5-beta-steroid 4-dehydrogenase: AKR1D1.
* Dihydrocortisol <=> Cortisol. Dihydrocortisol + NADP+ <=> Cortisol + NADPH + H+ (R02841, EC 1.3.1.3). Catalysed by 3-oxo-5-beta-steroid 4-dehydrogenase: AKR1D1.
* 21-Deoxycortisol <=> 11beta-Hydroxyprogesterone. 21-Deoxycortisol + [Oxidized NADPH---hemoprotein reductase] + H2O <=> 11beta-Hydroxyprogesterone + [Reduced NADPH---hemoprotein reductase] + Oxygen (R04852, EC 1.14.14.19). Catalysed by steroid 17alpha-monooxygenase / 17alpha-hydroxyprogesterone deacetylase: 100915970.
* 5-Hydroxyindoleacetaldehyde <=> 5-Hydroxyindoleacetate. 5-Hydroxyindoleacetaldehyde + NAD+ + H2O <=> 5-Hydroxyindoleacetate + H+ + NADH (R04903, EC 1.2.1.3). Catalysed by aldehyde dehydrogenase (NAD+): 100913771, ALDH2, ALDH16A1, ALDH1B1, ALDH3A2; aldehyde dehydrogenase family 9 member A1: ALDH9A1; aldehyde dehydrogenase family 7 member A1: ALDH7A1.
* 5-Hydroxyindoleacetaldehyde <=> 5-Hydroxyindoleacetate. 5-Hydroxyindoleacetaldehyde + Oxygen + H2O <=> 5-Hydroxyindoleacetate + Hydrogen peroxide (R04904, EC 1.2.3.1). Catalysed by aldehyde oxidase: 100921509, AOX1, 100924119, 100929481.
* 5-Hydroxykynurenamine <=> 4,6-Dihydroxyquinoline. 5-Hydroxykynurenamine + H2O + Oxygen <=> 4,6-Dihydroxyquinoline + Ammonia + Hydrogen peroxide + H2O (R04908, EC 1.4.3.4). Catalysed by monoamine oxidase: 100919856, MAOA.
* 5-Hydroxykynurenamine <=> 5-Hydroxykynurenine. 5-Hydroxykynurenamine + CO2 <=> 5-Hydroxykynurenine (R04909, EC 4.1.1.28). Catalysed by aromatic-L-amino-acid/L-tryptophan decarboxylase: DDC.
* Se-Methyl-L-selenocysteine <=> Methaneselenol. Se-Methyl-L-selenocysteine + H2O <=> Pyruvate + Ammonia + Methaneselenol (R09366, EC 4.4.1.1, 4.4.1.13). Catalysed by kynurenine---oxoglutarate transaminase / cysteine-S-conjugate beta-lyase / glutamine---phenylpyruvate transaminase: KYAT1, KYAT3; cystathionine gamma-lyase: CTH.
* L-Selenocystathionine <=> Selenohomocysteine. L-Selenocystathionine + H2O <=> Selenohomocysteine + Ammonia + Pyruvate (R04941, EC 4.4.1.13). Catalysed by kynurenine---oxoglutarate transaminase / cysteine-S-conjugate beta-lyase / glutamine---phenylpyruvate transaminase: KYAT1, KYAT3.
* Selenohomocysteine <=> L-Selenomethionine. Selenohomocysteine + 5-Methyltetrahydropteroyltri-L-glutamate <=> L-Selenomethionine + Tetrahydropteroyltri-L-glutamate (R09365, EC 2.1.1.13). Catalysed by 5-methyltetrahydrofolate--homocysteine methyltransferase: MTR.
* L-Selenomethionine <=> Methaneselenol. L-Selenomethionine + H2O <=> Methaneselenol + Ammonia + 2-Oxobutanoate (R04770, EC 4.4.1.1). Catalysed by cystathionine gamma-lyase: CTH.
* L-Selenomethionine <=> Selenomethionyl-tRNA(Met). ATP + L-Selenomethionine + tRNA(Met) <=> AMP + Diphosphate + Selenomethionyl-tRNA(Met) (R04773, EC 6.1.1.10). Catalysed by methionyl-tRNA synthetase: MARS2 (100920715), MARS1 (100931073).
* D-Urobilinogen <=> Bilirubin beta-diglucuronide. Bilirubin beta-diglucuronide + 2 H2O + 3 Reduced acceptor <=> D-Urobilinogen + 2 D-Glucuronate + 3 Acceptor (R04979, EC 3.2.1.31). Catalysed by beta-glucuronidase: GUSB.
* GA1 <=> GA2. GA1 + H2O <=> GA2 + D-Galactose (R05112, EC 3.2.1.23). Catalysed by beta-galactosidase: GLB1.
* GA2 <=> Lactosylceramide. GA2 + H2O <=> Lactosylceramide + N-Acetyl-D-galactosamine (R03492, EC 3.2.1.52). Catalysed by hexosaminidase: HEXB, HEXA.
* trans-3-Chloroacrylic acid <=> trans-3-Chloroallyl aldehyde. trans-3-Chloroallyl aldehyde + H2O <=> trans-3-Chloroacrylic acid + 2 H+ (R05237, EC 1.2.1.3). Catalysed by aldehyde dehydrogenase (NAD+): 100913771, ALDH2, ALDH16A1, ALDH1B1, ALDH3A2.
* trans-3-Chloroallyl aldehyde <=> trans-3-Chloro-2-propene-1-ol. trans-3-Chloro-2-propene-1-ol + NAD+ <=> trans-3-Chloroallyl aldehyde + NADH + H+ (R05233, EC 1.1.1.1). Catalysed by S-(hydroxymethyl)glutathione dehydrogenase / alcohol dehydrogenase: 100921013.
* cis-3-Chloroacrylic acid <=> cis-3-Chloroallyl aldehyde. cis-3-Chloroallyl aldehyde + H2O <=> cis-3-Chloroacrylic acid + 2 H+ (R05238, EC 1.2.1.3). Catalysed by aldehyde dehydrogenase (NAD+): 100913771, ALDH2, ALDH16A1, ALDH1B1, ALDH3A2.
* cis-3-Chloroallyl aldehyde <=> cis-3-Chloro-2-propene-1-ol. cis-3-Chloro-2-propene-1-ol + NAD+ <=> cis-3-Chloroallyl aldehyde + NADH + H+ (R05234, EC 1.1.1.1). Catalysed by S-(hydroxymethyl)glutathione dehydrogenase / alcohol dehydrogenase: 100921013.
* Chloroacetic acid <=> Chloroacetaldehyde. Chloroacetaldehyde + NAD+ + H2O <=> Chloroacetic acid + NADH + H+ (R05286, EC 1.2.1.3). Catalysed by aldehyde dehydrogenase (NAD+): 100913771, ALDH2, ALDH16A1, ALDH1B1, ALDH3A2.
* cis-2-Chloro-4-carboxymethylenebut-2-en-1,4-olide <=> 2-Chloromaleylacetate. cis-2-Chloro-4-carboxymethylenebut-2-en-1,4-olide + H2O <=> 2-Chloromaleylacetate (R05511, EC 3.1.1.45). Catalysed by carboxymethylenebutenolidase: CMBL.
* Reduced riboflavin <=> Riboflavin. Reduced riboflavin + NADP+ <=> Riboflavin + NADPH + H+ (R05707, EC 1.5.1.30). Catalysed by biliverdin reductase / flavin reductase: BLVRB.
* 1-Phosphatidyl-1D-myo-inositol 3,5-bisphosphate <=> 1-Phosphatidyl-1D-myo-inositol 3-phosphate. ATP + 1-Phosphatidyl-1D-myo-inositol 3-phosphate <=> ADP + 1-Phosphatidyl-1D-myo-inositol 3,5-bisphosphate (R05802, EC 2.7.1.150). Catalysed by 1-phosphatidylinositol-3-phosphate 5-kinase: PIKFYVE (100933218).
* Sialyl-Tn antigen <=> Tn antigen. CMP-N-acetylneuraminate + Tn antigen <=> CMP + Sialyl-Tn antigen (R05911, EC 2.4.3.3). Catalysed by alpha-N-acetylgalactosaminide alpha-2,6-sialyltransferase (sialyltransferase 7A): ST6GALNAC1.
* GT1aalpha <=> GD1a. CMP-N-acetylneuraminate + GD1a <=> CMP + GT1aalpha (R05945). Catalysed by N-acetylgalactosaminide alpha-2,6-sialyltransferase (sialyltransferase 7F): ST6GALNAC6 (100921213).
* GQ1balpha <=> GT1b. CMP-N-acetylneuraminate + GT1b <=> CMP + GQ1balpha (R05951). Catalysed by N-acetylgalactosaminide alpha-2,6-sialyltransferase (sialyltransferase 7F): ST6GALNAC6.
* GD1a <=> GM1b. CMP-N-acetylneuraminate + GM1b <=> CMP + GD1a (R05959, EC 2.4.3.7). Catalysed by N-acetylgalactosaminide alpha-2,6-sialyltransferase (sialyltransferase 7C): ST6GALNAC3; N-acetylgalactosaminide alpha-2,6-sialyltransferase (sialyltransferase 7D): ST6GALNAC4; N-acetylgalactosaminide alpha-2,6-sialyltransferase (sialyltransferase 7E): ST6GALNAC5 (100919343); N-acetylgalactosaminide alpha-2,6-sialyltransferase (sialyltransferase 7F): ST6GALNAC6.
* Forssman antigen <=> Globoside. UDP-N-acetyl-D-galactosamine + Globoside <=> UDP + Forssman antigen (R05965, EC 2.4.1.88). Catalysed by globoside alpha-N-acetylgalactosaminyltransferase: GBGT1.
* Forssman antigen <=> Globoside. H2O + Forssman antigen <=> N-Acetyl-D-galactosamine + Globoside (R05966, EC 3.2.1.49). Catalysed by alpha-N-acetylgalactosaminidase: NAGA (100925898).
* Globo-H <=> Galactosylgloboside. GDP-L-fucose + Galactosylgloboside <=> GDP + Globo-H (R05968, EC 2.4.1.69). Catalysed by galactoside 2-L-fucosyltransferase 1/2: 100930940, FUT1.
* Sialyl-3-paragloboside <=> IV3NeuAc,III3Fuc-nLc4Cer. GDP-L-fucose + Sialyl-3-paragloboside <=> GDP + IV3NeuAc,III3Fuc-nLc4Cer (R06075, EC 2.4.1.65, 2.4.1.-). Catalysed by galactoside alpha-1,3-fucosyltransferase 4: FUT4; galactoside alpha-1,3-fucosyltransferase 6: FUT6; galactoside alpha-1,3-fucosyltransferase 7: FUT7 (100917901).
* Gal-TypeIIA glycolipid <=> Type IIIH glycolipid. GDP-L-fucose + Gal-TypeIIA glycolipid <=> GDP + Type IIIH glycolipid (R06031, EC 2.4.1.69). Catalysed by galactoside 2-L-fucosyltransferase 1/2: 100930940, FUT1.
* 20-HETE <=> Arachidonate. Arachidonate + [Reduced NADPH---hemoprotein reductase] + Oxygen <=> 20-HETE + [Oxidized NADPH---hemoprotein reductase] + H2O (R07041, EC 1.14.14.80). Catalysed by long-chain fatty acid omega-monooxygenase: 100934899; long-chain fatty acid omega-monooxygenase: 100924239, 100924766, 100925023.
* 11H-14,15-EETA <=> 15(S)-HPETE. 15(S)-HPETE <=> 11H-14,15-EETA (R07043, EC 1.14.14.1). Catalysed by cytochrome P450 family 2 subfamily C: 100915447, 100918856, 100919120, 100920607, 100927632, 100928062, 100933015, 100933766; cytochrome P450 family 2 subfamily J: 100921692, 100921949, 100922209, 100922468, 100922742, 100922989, 116419008.
* 15(S)-HPETE <=> Arachidonate. Arachidonate + Oxygen <=> 15(S)-HPETE (R01593, EC 1.13.11.33). Catalysed by arachidonate 15-lipoxygenase (second type) / 8-lipoxygenase (S-type): ALOX15B.
* 15(S)-HPETE <=> (15S)-15-Hydroxy-5,8,11-cis-13-trans-eicosatetraenoate. 2 Glutathione + 15(S)-HPETE <=> Glutathione disulfide + (15S)-15-Hydroxy-5,8,11-cis-13-trans-eicosatetraenoate + H2O (R07035, EC 1.11.1.12). Catalysed by phospholipid-hydroperoxide glutathione peroxidase: GPX4.
* 15(S)-HPETE <=> 15H-11,12-EETA (R07042, EC 1.14.14.1). Catalysed by cytochrome P450 family 2 subfamily C: 100915447, 100918856, 100919120, 100920607, 100927632, 100928062, 100933015, 100933766; cytochrome P450 family 2 subfamily J: 100921692, 100921949, 100922209, 100922468, 100922742, 100922989, 116419008.
* 15H-11,12-EETA <=> 11,12,15-THETA. 15H-11,12-EETA + H2O <=> 11,12,15-THETA (R07044, EC 1.14.14.1). Catalysed by cytochrome P450 family 2 subfamily J: 100921692, 100921949, 100922209, 100922468, 100922742, 100922989, 116419008.
* 11H-14,15-EETA <=> 11,14,15-THETA. 11H-14,15-EETA + H2O <=> 11,14,15-THETA (R07045, EC 1.14.14.1). Catalysed by cytochrome P450 family 2 subfamily J: 100921692, 100921949, 100922209, 100922468, 100922742, 100922989, 116419008.
